Path2Models BMID000000141943: Zeatin biosynthesis
Organism: Nitrobacter winogradskyi (strain Nb-255 / ATCC 25391)
1 reaction and 1 gene.
The model assigns no subsystems; reactions are grouped by the KEGG pathway of their KEGG reaction, so a group may be only a fragment of its pathway. Arrows are two-way because the pipeline did not curate directions.

- Dimethylallyl diphosphate + polynucleotide <-> diphosphate(3-) + tRNA containing 6-isopentenyladenosine in the intracellular. delta2-isopentenyl-diphosphate:tRNA isopentenyltransferase (EC 2.5.1.75, 2.5.1.8), encoded by Nwi_2344.